SRR9219825.asm1 (Gibbons-Lab/2021_microbiome_course_data): Amino acid metabolism: Valine, Leucine and Isoleucine biosynthesis
Organism: an organism or community that the file does not name
3 reactions and 3 genes.
The model file names no subsystems; reactions are grouped by the subsystem or pathway that their identifiers have in BiGG, VMH, KEGG or MetaCyc, so a group may be only a fragment of its pathway.

1. Acetolactate synthase (step 2)
   2-(alpha-Hydroxyethyl)thiamine diphosphate + Pyruvate -> (S)-2-Acetolactate + Thiamine diphosphate  (cytosol)
   Genes: k141_66_62 or k141_66_63

2. Ketol-acid reductoisomerase
   (S)-2-Aceto-2-hydroxybutanoate -> (R)-3-Hydroxy-3-methyl-2-oxopentanoate  (cytosol)
   Genes: k141_61_91

3. Ketol-acid reductoisomerase, (R)-2,3-Dihydroxy-3-methylpentanoate forming
   (R)-3-Hydroxy-3-methyl-2-oxopentanoate + H+ + Nicotinamide adenine dinucleotide phosphate - reduced -> (R)-2,3-Dihydroxy-3-methylpentanoate + Nicotinamide adenine dinucleotide phosphate  (cytosol)
   Genes: k141_61_91